Reactions with no subsystem in an organism or community that the file does not name (part 2 of 3)
Subsystem of AC (cumbof/muODE), a genome-scale metabolic model of an organism or community that the file does not name. It holds 377 reactions and 106 genes.

116. D-glucose transport via PEP:Pyr PTS (rxn05226_c0)
   Phosphoenolpyruvate [cytosol] + D-Glucose [extracellular space] → Pyruvate [cytosol] + D-glucose-6-phosphate [cytosol]
   Genes: CP102254_1_1253 or CP102254_1_1254 or CP102254_1_1255 or CP102254_1_1258 or CP102254_1_1323 or CP102254_1_2302 or CP102254_1_2303 or CP102254_1_3179

117. PHEt6 (rxn05306_c0), EC 2.A.3.1.-
   H+ [extracellular space] + L-Phenylalanine [extracellular space] ⇌ H+ [cytosol] + L-Phenylalanine [cytosol]
   MetaNetX MNXR102635

118. SERt2 (rxn05307_c0), EC 2.A.42.-.-
   H+ [extracellular space] + L-Serine [extracellular space] ⇌ H+ [cytosol] + L-Serine [cytosol]
   MetaNetX MNXR104352

119. L-serine via sodium symport (periplasm) (rxn09247_c0)
   Na+ [extracellular space] + L-Serine [extracellular space] ⇌ L-Serine [cytosol] + Na+ [cytosol]
   MetaNetX MNXR104346

120. Inorganic phosphate transporter (rxn05312_c0), EC 2.A.20.-.-
   Phosphate [extracellular space] + 2 H+ [extracellular space] ⇌ Phosphate [cytosol] + 2 H+ [cytosol]
   MetaNetX MNXR102872

121. INSt2r (rxn05316_c0)
   H+ [extracellular space] + Inosine [extracellular space] ⇌ H+ [cytosol] + Inosine [cytosol]
   Genes: CP102254_1_2238
   MetaNetX MNXR100850

122. transport of inosine [extraorganism-cytosol](secondary symport) (rxn12445_c0)
   H+ [extracellular space] + Inosine [periplasm] ⇌ H+ [cytosol] + Inosine [cytosol]
   Genes: CP102254_1_2238

123. ADNt2r (rxn05318_c0)
   H+ [extracellular space] + Adenosine [extracellular space] ⇌ H+ [cytosol] + Adenosine [cytosol]
   Genes: CP102254_1_2238
   MetaNetX MNXR95461

124. transport of adenosine [extraorganism-cytosol](secondary symport) (rxn12381_c0)
   H+ [extracellular space] + Adenosine [periplasm] ⇌ H+ [cytosol] + Adenosine [cytosol]
   Genes: CP102254_1_2238

125. Ammonia transport via diffusion (rxn05466_c0)
   NH3 [extracellular space] ⇌ NH3 [cytosol]
   MetaNetX MNXR101950

126. glycolate transport via proton symport, reversible (rxn05470_c0)
   H+ [extracellular space] + Glycolate [extracellular space] ⇌ H+ [cytosol] + Glycolate [cytosol]
   Genes: CP102254_1_1888
   MetaNetX MNXR100334

127. glycolate transport via sodium symport (periplasm) (rxn08652_c0)
   Na+ [extracellular space] + Glycolate [extracellular space] ⇌ Glycolate [cytosol] + Na+ [cytosol]
   Genes: CP102254_1_1888

128. transport of glycolate [extraorganism-cytosol](secondary symport) (rxn12367_c0)
   H+ [extracellular space] + Glycolate [periplasm] ⇌ H+ [cytosol] + Glycolate [cytosol]
   Genes: CP102254_1_1888

129. Glycolate:NADP+ oxidoreductase (rxn00324_c0), EC 1.1.1.26
   NADP + Glycolate ⇌ H+ + Glyoxalate + NADPH  (cytosol)
   KEGG R00465; MetaNetX MNXR100332

130. Glyoxylate:NADP+ oxidoreductase (CoA-oxalylating) (rxn00326_c0), EC 1.2.1.17
   Glyoxalate + NADP + CoA ⇌ NADPH + Oxalyl-CoA  (cytosol)
   KEGG R00468; MetaNetX MNXR106544

131. oxalyl-CoA carboxy-lyase (formyl-CoA-forming) (rxn01395_c0), EC 4.1.1.8
   H+ + Oxalyl-CoA → CO2 + Formyl-CoA  (cytosol)
   KEGG R01908; MetaNetX MNXR102239

132. N-Acetyl-D-glucosamine transport via PEP:Pyr PTS (rxn05485_c0)
   Phosphoenolpyruvate [cytosol] + N-Acetyl-D-glucosamine [extracellular space] → Pyruvate [cytosol] + N-Acetyl-D-glucosamine 6-phosphate [cytosol]
   Genes: CP102254_1_1258 or CP102254_1_1323 or CP102254_1_1863 or CP102254_1_3243 or CP102254_1_3321 or CP102254_1_375 or CP102254_1_598 or CP102254_1_703

133. N-Acetyl-D-glucosamine 1-phosphate 1,6-phosphomutase (rxn01505_c0), EC 5.4.2.3
   N-Acetyl-D-glucosamine 6-phosphate ⇌ N-Acetyl-D-glucosamine1-phosphate  (cytosol)

134. UTP:N-acetyl-alpha-D-glucosamine-1-phosphate uridylyltransferase (rxn00293_c0), EC 2.7.7.23
   UTP + N-Acetyl-D-glucosamine1-phosphate ⇌ PPi + UDP-N-acetylglucosamine  (cytosol)

135. UDP-N-acetyl-D-glucosamine 2-epimerase (rxn00297_c0), EC 5.1.3.14
   UDP-N-acetylglucosamine ⇌ UDP-N-acetyl-D-mannosamine  (cytosol)
   MetaNetX MNXR105024

136. stearoyl-lipoteichoic acid synthesis (n=24), linked, N-acetylglucosamine substituted (rxn10309_c0), EC 2.7.8.-
   24 UDP-N-acetylglucosamine + Stearoyllipoteichoic acid (n=24), linked, unsubstituted ⇌ 24 UDP + Stearoyllipoteichoic acid (n=24), linked, N-acetyl-D-glucosamine  (cytosol)

137. isoheptadecanoyl-lipoteichoic acid synthesis (n=24), linked, N-acetylglucosamine substituted (rxn10310_c0), EC 2.7.8.-
   24 UDP-N-acetylglucosamine + Isoheptadecanoyllipoteichoic acid (n=24), linked, unsubstituted ⇌ 24 UDP + Isoheptadecanoyllipoteichoic acid (n=24), linked, N-acetyl-D-glucosamine  (cytosol)

138. anteisoheptadecanoyl-lipoteichoic acid synthesis (n=24), linked, N-acetylglucosamine substituted (rxn10311_c0), EC 2.7.8.-
   24 UDP-N-acetylglucosamine + Anteisoheptadecanoyllipoteichoic acid (n=24), linked, unsubstituted ⇌ 24 UDP + Anteisoheptadecanoyllipoteichoic acid (n=24), linked, N-acetyl-D-glucosamine  (cytosol)

139. acetate reversible transport via proton symport (rxn05488_c0), EC 2.A.1.13.-
   H+ [extracellular space] + Acetate [extracellular space] ⇌ H+ [cytosol] + Acetate [cytosol]
   Genes: CP102254_1_2430 or CP102254_1_523
   MetaNetX MNXR95429

140. Na+/Acetate symport (periplasm) (rxn08062_c0)
   Na+ [extracellular space] + Acetate [extracellular space] ⇌ Acetate [cytosol] + Na+ [cytosol]
   Genes: CP102254_1_2430 or CP102254_1_523

141. cellobiose transport via PEP:Pyr PTS (rxn05518_c0)
   Phosphoenolpyruvate [cytosol] + CELB [extracellular space] → Pyruvate [cytosol] + cellobiose 6-phoshate [cytosol]
   Genes: CP102254_1_3062 or CP102254_1_3309

142. iron (II) transport via ABC system (rxn05555_c0)
   H2O [cytosol] + ATP [cytosol] + Fe2+ [extracellular space] → Phosphate [cytosol] + H+ [cytosol] + ADP [cytosol] + Fe2+ [cytosol]
   Genes: CP102254_1_1586 or CP102254_1_1656 or CP102254_1_1670 or CP102254_1_1755 or CP102254_1_998

143. protoheme ferro-lyase (protoporphyrin-forming) (rxn00224_c0), EC 4.98.1.1
   Fe2+ + Protoporphyrin ⇌ 2 H+ + Heme  (cytosol)

144. heme-transporting ATPase (rxn09115_c0), EC 3.6.3.41
   H2O [cytosol] + ATP [cytosol] + Heme [cytosol] → Phosphate [cytosol] + H+ [cytosol] + ADP [cytosol] + Heme [extracellular space]
   Genes: CP102254_1_2320

145. Heme transport via ABC system (rxn05148_c0)
   H2O [cytosol] + ATP [cytosol] + Heme [extracellular space] → Phosphate [cytosol] + H+ [cytosol] + ADP [cytosol] + Heme [cytosol]
   Genes: CP102254_1_2320

146. S-Adenosyl-L-methionine:uroporphyrin-III C-methyltransferase (rxn02056_c0), EC 4.99.1.4
   Fe2+ + Sirohydrochlorin → 2 H+ + Siroheme  (cytosol)
   KEGG R02864; MetaNetX MNXR104375

147. Transport of Fe2+ (rxn08473_c0)
   H+ [extracellular space] + Fe2+ [extracellular space] ⇌ H+ [cytosol] + Fe2+ [cytosol]
   MetaNetX MNXR99501

148. D-fructose transport via PEP:Pyr PTS (rxn05560_c0)
   Phosphoenolpyruvate [cytosol] + D-Fructose [extracellular space] → Pyruvate [cytosol] + D-fructose-1-phosphate [cytosol]
   Genes: CP102254_1_1052 or CP102254_1_1253 or CP102254_1_1254 or CP102254_1_1255 or CP102254_1_2285 or CP102254_1_2293 or CP102254_1_2302 or CP102254_1_2303 or CP102254_1_2787 or CP102254_1_2995 or CP102254_1_611

149. D-glucosamine transport via PEP:Pyr PTS (rxn05569_c0)
   Phosphoenolpyruvate [cytosol] + GLUM [extracellular space] → Pyruvate [cytosol] + D-Glucosamine phosphate [cytosol]
   Genes: CP102254_1_1052 or CP102254_1_1253 or CP102254_1_1254 or CP102254_1_1255 or CP102254_1_1258 or CP102254_1_1323 or CP102254_1_2302 or CP102254_1_2303 or CP102254_1_3328

150. glycine transport in/out via proton symport (rxn05582_c0), EC 2.A.3.1.-
   Glycine [extracellular space] + H+ [extracellular space] ⇌ H+ [cytosol] + Glycine [cytosol]
   Genes: CP102254_1_1098 or CP102254_1_449 or CP102254_1_713
   MetaNetX MNXR100368

151. glycine transport in via sodium symport (periplasm) (rxn08661_c0)
   Glycine [extracellular space] + Na+ [extracellular space] ⇌ Glycine [cytosol] + Na+ [cytosol]
   Genes: CP102254_1_1098 or CP102254_1_449 or CP102254_1_713

152. Myo-inositol transporter 1 (rxn05593_c0)
   H+ [extracellular space] + L-Inositol [extracellular space] ⇌ H+ [cytosol] + L-Inositol [cytosol]
   Genes: CP102254_1_2238

153. Na+/myo-inositol symporter (periplasm) (rxn08752_c0)
   Na+ [extracellular space] + L-Inositol [extracellular space] ⇌ L-Inositol [cytosol] + Na+ [cytosol]
   Genes: CP102254_1_2238

154. potassium irreversible transport via proton symporter (rxn05595_c0), EC 2.A.37.-.-
   H+ [cytosol] + K+ [extracellular space] ⇌ H+ [extracellular space] + K+ [cytosol]
   Genes: CP102254_1_1106 or CP102254_1_1181 or CP102254_1_1475
   MetaNetX MNXR100951

155. maltose transport via PEP:Pyr PTS (rxn05607_c0)
   Phosphoenolpyruvate [cytosol] + Maltose [extracellular space] → Pyruvate [cytosol] + maltose-6-phosphate [cytosol]
   Genes: CP102254_1_1258

156. D-mannose transport via PEP:Pyr PTS (rxn05610_c0)
   Phosphoenolpyruvate [cytosol] + D-Mannose [extracellular space] → Pyruvate [cytosol] + D-mannose-6-phosphate [cytosol]
   Genes: CP102254_1_1052 or CP102254_1_1253 or CP102254_1_1254 or CP102254_1_1255 or CP102254_1_2302 or CP102254_1_2303

157. mannitol transport via PEP:Pyr PTS (rxn05617_c0)
   Phosphoenolpyruvate [cytosol] + D-Mannitol [extracellular space] → Pyruvate [cytosol] + D-mannitol-1-phosphate [cytosol]
   Genes: CP102254_1_20 or CP102254_1_2584 or CP102254_1_2978 or CP102254_1_2982 or CP102254_1_935 or CP102254_1_987

158. Na(+)-transporting ATPase (rxn05622_c0), EC 3.6.3.7, 7.2.2.1, 7.2.2.3
   H2O [cytosol] + ATP [cytosol] + Na+ [cytosol] → Phosphate [cytosol] + H+ [cytosol] + ADP [cytosol] + Na+ [extracellular space]
   Genes: CP102254_1_1733 or CP102254_1_1909 or CP102254_1_1914 or CP102254_1_2257 or CP102254_1_2259 or CP102254_1_2261 or CP102254_1_2534 or CP102254_1_458 or CP102254_1_460
   MetaNetX MNXR101802

159. propionate transp or t in via proton symp or t (rxn05634_c0), EC 2.A.20.-.-
   H+ [extracellular space] + Propionate [extracellular space] ⇌ H+ [cytosol] + Propionate [cytosol]
   Genes: CP102254_1_1138 or CP102254_1_3028

160. Na+/Propionate symporter (periplasm) (rxn09171_c0)
   Na+ [extracellular space] + Propionate [extracellular space] ⇌ Propionate [cytosol] + Na+ [cytosol]
   Genes: CP102254_1_1138 or CP102254_1_3028

161. diphosphate transport in via ABC system (rxn05635_c0)
   H2O [cytosol] + ATP [cytosol] + PPi [extracellular space] → PPi [cytosol] + Phosphate [cytosol] + H+ [cytosol] + ADP [cytosol]
   Genes: CP102254_1_2534

162. salicin transport via PEP:Pyr PTS (rxn05647_c0)
   Phosphoenolpyruvate [cytosol] + Salicin [extracellular space] → Pyruvate [cytosol] + Salicin-6P [cytosol]
   Genes: CP102254_1_3062 or CP102254_1_3309

163. sucrose transport via PEP:Pyr PTS (rxn05655_c0)
   Phosphoenolpyruvate [cytosol] + Sucrose [extracellular space] → Pyruvate [cytosol] + 6-Phosphosucrose [cytosol]
   Genes: CP102254_1_1052

164. L-tryptophan transport in via proton symport (rxn05663_c0), EC 2.A.3.1.-
   H+ [extracellular space] + L-Tryptophan [extracellular space] ⇌ H+ [cytosol] + L-Tryptophan [cytosol]
   MetaNetX MNXR104950

165. Xanthosine transport via proton symport (rxn05680_c0)
   H+ [extracellular space] + Xanthosine [extracellular space] ⇌ H+ [cytosol] + Xanthosine [cytosol]
   Genes: CP102254_1_2238
   MetaNetX MNXR105246

166. Butyrate transport via proton symport, reversible (rxn05683_c0)
   H+ [extracellular space] + Butyrate [extracellular space] ⇌ H+ [cytosol] + Butyrate [cytosol]
   Genes: CP102254_1_1138 or CP102254_1_3028

167. Adonitol transport in via proton symport (rxn05685_c0)
   H+ [extracellular space] + Ribitol [extracellular space] ⇌ H+ [cytosol] + Ribitol [cytosol]
   Genes: CP102254_1_1262 or CP102254_1_1263 or CP102254_1_1318 or CP102254_1_1815 or CP102254_1_1816 or CP102254_1_91 or CP102254_1_92

168. Ribitol:NAD+ 2-oxidoreductase (rxn15276_c0), EC 1.1.1.56
   NAD + Ribitol ⇌ H+ + NADH + alpha-D-Ribulose  (cytosol)

169. ATP:D-ribulose 5-phosphotransferase (rxn15219_c0), EC 2.7.1.16
   ATP + alpha-D-Ribulose → H+ + ADP + D-Ribulose5-phosphate  (cytosol)

170. D-ribose-5-phosphate aldose-ketose-isomerase (rxn00777_c0), EC 5.3.1.6
   ribose-5-phosphate ⇌ D-Ribulose5-phosphate  (cytosol)
   MetaNetX MNXR106809

171. D-arabino-hex-3-ulose-6-phosphate formaldehyde-lyase (D-ribulose-5-phosphate-forming) (rxn03643_c0), EC 4.1.2.43
   Formaldehyde + D-Ribulose5-phosphate ⇌ D-arabino-6-Phospho-hex-3-ulose  (cytosol)
   KEGG R05338; MetaNetX MNXR109495

172. D-arabino-hex-3-ulose-6-phosphate isomerase (rxn03644_c0), EC 5.3.1.27
   D-arabino-6-Phospho-hex-3-ulose ⇌ D-fructose-6-phosphate  (cytosol)
   KEGG R05339; MetaNetX MNXR109496

173. D-Fructose 6-phosphate:D-glyceraldehyde-3-phosphate glycolaldehyde transferase (rxn00785_c0), EC 2.2.1.1
   D-fructose-6-phosphate + Glyceraldehyde3-phosphate ⇌ D-Xylulose5-phosphate + D-Erythrose4-phosphate  (cytosol)
   KEGG R01067; MetaNetX MNXR106812

174. L-fucose transport via proton symport (rxn05691_c0)
   H+ [extracellular space] + L-Fucose [extracellular space] ⇌ H+ [cytosol] + L-Fucose [cytosol]
   Genes: CP102254_1_2238

175. L-alanine transport via ABC system (periplasm) (rxn08097_c0), EC 3.6.3.22
   H2O [cytosol] + ATP [cytosol] + L-Alanine [extracellular space] → Phosphate [cytosol] + H+ [cytosol] + ADP [cytosol] + L-Alanine [cytosol]
   Genes: CP102254_1_2610 or CP102254_1_2705 or CP102254_1_3218 or CP102254_1_3349

176. D-lactate transport via proton symport (periplasm) (rxn08350_c0)
   H+ [extracellular space] + D-Lactate [extracellular space] ⇌ H+ [cytosol] + D-Lactate [cytosol]
   Genes: CP102254_1_1888
   MetaNetX MNXR97838

177. transport of d-lactate [extraorganism-cytosol](secondary symport) (rxn12366_c0)
   H+ [extracellular space] + D-Lactate [periplasm] ⇌ H+ [cytosol] + D-Lactate [cytosol]
   Genes: CP102254_1_1888

178. Fructose transport via PEP:Pyr PTS (f6p generating) (periplasm) (rxn08535_c0)
   Phosphoenolpyruvate [cytosol] + D-Fructose [extracellular space] → Pyruvate [cytosol] + D-fructose-6-phosphate [cytosol]
   Genes: CP102254_1_1052 or CP102254_1_1253 or CP102254_1_1254 or CP102254_1_1255 or CP102254_1_2285 or CP102254_1_2293 or CP102254_1_2302 or CP102254_1_2303 or CP102254_1_2787 or CP102254_1_2995 or CP102254_1_611

179. D-galactonate transport via proton symport (periplasm) (rxn08578_c0)
   H+ [extracellular space] + D-Galactonate [extracellular space] ⇌ H+ [cytosol] + D-Galactonate [cytosol]
   Genes: CP102254_1_1517
   MetaNetX MNXR99960

180. Mercury (Hg+2) ABC transporter (periplasm) (rxn08715_c0)
   H2O [cytosol] + ATP [cytosol] + Hg2+ [cytosol] → Phosphate [cytosol] + H+ [cytosol] + ADP [cytosol] + Hg2+ [extracellular space]
   Genes: CP102254_1_1670 or CP102254_1_1755

181. K(+)-importing ATPase (rxn08762_c0), EC 3.6.3.10, 3.6.3.12, 7.2.2.d
   H2O [cytosol] + ATP [cytosol] + K+ [extracellular space] → Phosphate [cytosol] + H+ [cytosol] + ADP [cytosol] + K+ [cytosol]
   Genes: CP102254_1_1909 or CP102254_1_1914 or CP102254_1_2257 or CP102254_1_806 or CP102254_1_807
   MetaNetX MNXR100657

182. maltotetraose transport via ABC system (periplasm) (rxn08877_c0), EC 3.6.3.18, 7.5.2.1
   H2O [cytosol] + ATP [cytosol] + Maltotetraose [extracellular space] → Phosphate [cytosol] + H+ [cytosol] + ADP [cytosol] + Maltotetraose [cytosol]
   Genes: CP102254_1_998
   MetaNetX MNXR101360

183. Mg2+-importing ATPase (rxn08924_c0), EC 3.6.3.2, 7.2.2.m
   H2O [cytosol] + ATP [cytosol] + Mg [extracellular space] → Phosphate [cytosol] + H+ [cytosol] + ADP [cytosol] + Mg [cytosol]
   Genes: CP102254_1_1909 or CP102254_1_1914 or CP102254_1_2257
   MetaNetX MNXR101505

184. D-sorbitol transport via PEP:Pyr PTS (periplasm) (rxn09242_c0)
   Phosphoenolpyruvate [cytosol] + Sorbitol [extracellular space] → Pyruvate [cytosol] + Sorbitol 6-phosphate [cytosol]
   Genes: CP102254_1_106 or CP102254_1_2117 or CP102254_1_2403 or CP102254_1_3229 or CP102254_1_3235

185. maltose transport in via proton symport (rxn09673_c0)
   Maltose [extracellular space] + H+ [extracellular space] ⇌ H+ [cytosol] + Maltose [cytosol]
   Genes: CP102254_1_998
   MetaNetX MNXR101365

186. Maltose alpha-D-glucosylmutase (rxn01134_c0), EC 5.4.99.16
   Maltose ⇌ TRHL  (cytosol)
   KEGG R01557, R06218; MetaNetX MNXR101757

187. Maltose alpha-D-glucosylmutase (rxn15225_c0), EC 5.4.99.16
   alpha-Maltose ⇌ TRHL  (cytosol)

188. Lead (Pb+2) ABC transporter (rxn10344_c0)
   H2O [cytosol] + ATP [cytosol] + Pb [cytosol] → Phosphate [cytosol] + H+ [cytosol] + ADP [cytosol] + Pb [extracellular space]
   Genes: CP102254_1_1670 or CP102254_1_1755

189. H+/K+ gastric/non-gastric P-ATPase and ABC ATPase (rxn10558_c0)
   H2O [cytosol] + ATP [cytosol] + K+ [extracellular space] → Phosphate [cytosol] + ADP [cytosol] + H+ [extracellular space] + K+ [cytosol]
   Genes: CP102254_1_1909 or CP102254_1_1914 or CP102254_1_2257 or CP102254_1_806 or CP102254_1_807
   MetaNetX MNXR100657

190. Na+/K+-exchanging ATPase (rxn10578_c0)
   H2O [cytosol] + ATP [cytosol] + Na+ [cytosol] + K+ [extracellular space] → Phosphate [cytosol] + H+ [cytosol] + ADP [cytosol] + Na+ [extracellular space] + K+ [cytosol]
   Genes: CP102254_1_1909 or CP102254_1_1914 or CP102254_1_2257 or CP102254_1_806 or CP102254_1_807

191. potassium sodium antiporter (rxn10820_c0)
   Na+ [extracellular space] + K+ [cytosol] ⇌ Na+ [cytosol] + K+ [extracellular space]
   Genes: CP102254_1_1106 or CP102254_1_1181 or CP102254_1_1475
   MetaNetX MNXR101907

192. L-arabinose transport via ABC system (rxn10822_c0)
   H2O [cytosol] + ATP [cytosol] + D-Arabinose [extracellular space] → Phosphate [cytosol] + H+ [cytosol] + ADP [cytosol] + D-Arabinose [cytosol]
   Genes: CP102254_1_2238 or CP102254_1_998

193. ATP phosphohydrolase (polar-amino-acid-importing) (rxn10862_c0), EC 3.6.3.21
   H2O [cytosol] + ATP [cytosol] + Glycine [extracellular space] → Phosphate [cytosol] + H+ [cytosol] + ADP [cytosol] + Glycine [cytosol]
   Genes: CP102254_1_2374 or CP102254_1_759

194. Lactose transport via PEP:Pyr PTS (rxn10865_c0)
   Phosphoenolpyruvate [cytosol] + LACT [extracellular space] → Pyruvate [cytosol] + Lactose-6-phosphate [cytosol]

195. ATP phosphohydrolase (polar-amino-acid-importing) (rxn10883_c0), EC 3.6.3.21
   H2O [cytosol] + ATP [cytosol] + L-Serine [extracellular space] → Phosphate [cytosol] + H+ [cytosol] + ADP [cytosol] + L-Serine [cytosol]
   Genes: CP102254_1_2610 or CP102254_1_2705 or CP102254_1_3218 or CP102254_1_3349

196. rxn11140 (rxn11140_c0)
   H2O [cytosol] + ATP [cytosol] + Maltodextrin [extracellular space] → Phosphate [cytosol] + H+ [cytosol] + ADP [cytosol] + Maltodextrin [cytosol]
   Genes: CP102254_1_998

197. phosphate ABC transporter permease protein (rxn11268_c0)
   PPi [cytosol] + 3 H+ [cytosol] → 3 H+ [extracellular space] + PPi [extracellular space]
   Genes: CP102254_1_2534

198. transport of lactate [extraorganism-cytosol](secondary symport) (rxn12365_c0)
   H+ [extracellular space] + L-Lactate [periplasm] ⇌ H+ [cytosol] + L-Lactate [cytosol]
   Genes: CP102254_1_1888

199. L-lactate reversible transport via proton symport (rxn05602_c0)
   H+ [extracellular space] + L-Lactate [extracellular space] ⇌ H+ [cytosol] + L-Lactate [cytosol]
   Genes: CP102254_1_1888
   MetaNetX MNXR101277

200. L-lactate transport out via proton antiport (rxn10818_c0)
   L-Lactate [cytosol] + H+ [extracellular space] → H+ [cytosol] + L-Lactate [extracellular space]
   Genes: CP102254_1_1888

201. transport of fumarate [extraorganism-cytosol](secondary symport) (rxn12423_c0)
   H+ [extracellular space] + Fumarate [periplasm] ⇌ H+ [cytosol] + Fumarate [cytosol]
   Genes: CP102254_1_523

202. Transport of dicarboxylates, extracellular (rxn05561_c0), EC 2.A.56.-.-
   2 H+ [extracellular space] + Fumarate [extracellular space] ⇌ 2 H+ [cytosol] + Fumarate [cytosol]
   Genes: CP102254_1_523

203. FUMt3 (rxn10901_c0)
   Fumarate [cytosol] + H+ [extracellular space] → H+ [cytosol] + Fumarate [extracellular space]
   Genes: CP102254_1_523

204. fumarate reductase (rxn08527_c0), EC 1.3.5.1
   Fumarate + Menaquinol 8 → Succinate + Menaquinone 8  (cytosol)

205. Transport of succinate, extracellular (rxn05654_c0), EC 2.A.56.-.-
   2 H+ [extracellular space] + Succinate [extracellular space] ⇌ 2 H+ [cytosol] + Succinate [cytosol]
   Genes: CP102254_1_523

206. succinate transport out via proton antiport (periplasm) (rxn09270_c0)
   Succinate [cytosol] + H+ [extracellular space] → H+ [cytosol] + Succinate [extracellular space]
   Genes: CP102254_1_523

207. fumarate reductase complex (i.e. FRD, involved in anaerobic respiration, repressed in aerobic respiration) (rxn09272_c0), EC 1.3.5.1
   Succinate + Ubiquinone-8 → Fumarate + Ubiquinol-8  (cytosol)

208. fumarate reductase (rxn08528_c0), EC 1.3.5.1
   Fumarate + 2-Demethylmenaquinol 8 → Succinate + 2-Demethylmenaquinone 8  (cytosol)

209. protoporphyrinogen oxidase (anaerobic) (rxn09180_c0), EC 1.3.3.4
   3 Fumarate + ProtoporphyrinogenIX → 3 Succinate + Protoporphyrin  (cytosol)

210. transport of benzoate [periplasm-cytosol](secondary symport) irreversible (rxn12435_c0)
   H+ [extracellular space] + Benzoate [extracellular space] ⇌ H+ [cytosol] + Benzoate [cytosol]
   Genes: CP102254_1_523

211. transport of l-tyrosine [extraorganism-cytosol](secondary symport) (rxn12459_c0)
   H+ [extracellular space] + L-Tyrosine [periplasm] ⇌ H+ [cytosol] + L-Tyrosine [cytosol]

212. TYRt6 (rxn05301_c0), EC 2.A.3.1.-
   H+ [extracellular space] + L-Tyrosine [extracellular space] ⇌ H+ [cytosol] + L-Tyrosine [cytosol]
   MetaNetX MNXR105003

213. L-tyrosine transport in via proton antiport (vacuolar) (rxn13411_c0)
   L-Tyrosine [cytosol] + H+ [extracellular space] → H+ [cytosol] + L-Tyrosine [extracellular space]

214. Taurine transport via proton symport (rxn12554_c0)
   H+ [extracellular space] + Taurine [extracellular space] ⇌ H+ [cytosol] + Taurine [cytosol]
   Genes: CP102254_1_1517

215. Itaconate transport via proton symport (rxn12562_c0)
   2 H+ [extracellular space] + Itaconate [extracellular space] ⇌ 2 H+ [cytosol] + Itaconate [cytosol]
   Genes: CP102254_1_1517 or CP102254_1_523

216. NADH-Ubiquinone Oxidoreductase (Na+ translocating) (rxn13753_c0)
   H+ [cytosol] + NADH [cytosol] + 2 Na+ [cytosol] + Ubiquinone-8 [cytosol] → NAD [cytosol] + 2 Na+ [extracellular space] + Ubiquinol-8 [cytosol]
   Genes: CP102254_1_1040 or CP102254_1_1106 or CP102254_1_1181 or CP102254_1_1517 or CP102254_1_1716 or CP102254_1_2018 or CP102254_1_2173 or CP102254_1_2942 or CP102254_1_449 or CP102254_1_886

217. 4-Aminobutyrate transport via ABC system (rxn13794_c0)
   H2O [cytosol] + ATP [cytosol] + GABA [extracellular space] → Phosphate [cytosol] + H+ [cytosol] + ADP [cytosol] + GABA [cytosol]
   Genes: CP102254_1_998

218. D-mannose transport via ABC system (rxn13849_c0)
   H2O [cytosol] + ATP [cytosol] + D-Mannose [extracellular space] → Phosphate [cytosol] + H+ [cytosol] + ADP [cytosol] + D-Mannose [cytosol]

219. D-mannitol transport via ABC system (rxn13853_c0)
   H2O [cytosol] + ATP [cytosol] + D-Mannitol [extracellular space] → Phosphate [cytosol] + H+ [cytosol] + ADP [cytosol] + D-Mannitol [cytosol]
   Genes: CP102254_1_998

220. Deoxycholate transporter (rxn43262_c0)
   H+ [cytosol] + Deoxycholate [cytosol] ⇌ H+ [extracellular space] + Deoxycholate [extracellular space]

221. folate ABC transporter (rxn90019_c0)
   H2O [cytosol] + ATP [cytosol] + Folate [extracellular space] → Phosphate [cytosol] + H+ [cytosol] + ADP [cytosol] + Folate [cytosol]
   Genes: CP102254_1_3073 or CP102254_1_3074

222. H2Ot5 (rxn05319_c0)
   H2O [extracellular space] ⇌ H2O [cytosol]
   MetaNetX MNXR98641

223. CO2 transporter via diffusion (rxn05467_c0)
   CO2 [extracellular space] ⇌ CO2 [cytosol]
   MetaNetX MNXR96810

224. O2 transport via diffusion (rxn05468_c0)
   O2 [extracellular space] ⇌ O2 [cytosol]
   MetaNetX MNXR102090

225. 5-Methylthio-D-ribose transport in/out via proton symport (rxn05481_c0)
   H+ [extracellular space] + 5-Methylthio-D-ribose [extracellular space] ⇌ H+ [cytosol] + 5-Methylthio-D-ribose [cytosol]

226. Urea transport via facilitate diffusion (rxn05667_c0)
   Urea [extracellular space] ⇌ Urea [cytosol]
   MetaNetX MNXR105156

227. (R)-Propane-1,2-diol transport via diffusion (extracellular to periplasm) (rxn07919_c0)
   (R)-1,2-Propanediol [cytosol] ⇌ (R)-1,2-Propanediol [extracellular space]
   MetaNetX MNXR94683

228. (S)-Propane-1,2-diol transport via diffusion (extracellular to periplasm) (rxn07921_c0)
   1,2-Propanediol [cytosol] ⇌ 1,2-Propanediol [extracellular space]

229. acetaldehyde transport via diffusion (extracellular to periplasm) (rxn08032_c0)
   Acetaldehyde [cytosol] ⇌ Acetaldehyde [extracellular space]

230. Cyanide transport via diffusion (extracellular to periplasm) (rxn08276_c0)
   HCN [cytosol] ⇌ HCN [extracellular space]

231. Dimethyl sulfoxide transport via diffusion (extracellular to periplasm) (rxn08358_c0)
   DMSO [cytosol] ⇌ DMSO [extracellular space]
   MetaNetX MNXR97533

232. Dimethyl sulfide transport via diffusion (extracellular to periplasm) (rxn08359_c0)
   Methyl sulfide [cytosol] ⇌ Methyl sulfide [extracellular space]

233. ethanol transport via diffusion (extracellular to periplasm) (rxn08428_c0)
   Ethanol [cytosol] ⇌ Ethanol [extracellular space]
   MetaNetX MNXR97980

234. Glyceraldehyde transport via diffusion (extracellular to periplasm) (rxn08635_c0)
   D-Glyceraldehyde [cytosol] ⇌ D-Glyceraldehyde [extracellular space]

235. hydrogen peroxide transport via diffusion (external) (rxn08685_c0)
   H2O2 [cytosol] ⇌ H2O2 [extracellular space]
   MetaNetX MNXR98640

236. h2s transport (periplasm) (rxn08689_c0)
   H+ [cytosol] + H2S [cytosol] ⇌ H+ [extracellular space] + H2S [extracellular space]
   MetaNetX MNXR100494

237. hydrogen transport via diffusion (extracellular to periplasm) (rxn08691_c0)
   H2 [cytosol] ⇌ H2 [extracellular space]

238. Indole transport via diffusion (extracellular to periplasm) (rxn08751_c0)
   indol [cytosol] ⇌ indol [extracellular space]
   MetaNetX MNXR100836

239. molybdate transport via diffusion (extracellular to periplasm) (rxn08956_c0)
   Molybdate [cytosol] ⇌ Molybdate [extracellular space]

240. nitrious oxide transport via diffusion (extracellular to periplasm) (rxn08966_c0)
   Nitrous oxide [cytosol] ⇌ Nitrous oxide [extracellular space]

241. nitric oxide transport via diffusion (extracellular to periplasm) (rxn09008_c0)
   NO [cytosol] ⇌ NO [extracellular space]

242. propanal transport via diffusion (extracellular to periplasm) (rxn09169_c0)
   Propanal [cytosol] ⇌ Propanal [extracellular space]

243. Trimethylamine N-oxide transport via diffusion (extracellular to periplasm) (rxn09317_c0)
   (CH3)3NO [cytosol] ⇌ (CH3)3NO [extracellular space]

244. Methanethiol Transport (rxn10470_c0)
   MTTL [extracellular space] ⇌ MTTL [cytosol]

245. Methane Transport (rxn10471_c0)
   Methane [extracellular space] ⇌ Methane [cytosol]
   MetaNetX MNXR96664

246. CO transporter via diffusion (rxn10480_c0)
   H+ [extracellular space] + CO [cytosol] ⇌ H+ [cytosol] + CO [extracellular space]
   MetaNetX MNXR96863